Path2Models BMID000000141206: Limonene and pinene degradation
Organism: Bacillus subtilis subsp. spizizenii (strain ATCC 23059 / NRRL B-14472 / W23)
3 reactions and 6 genes.
The model assigns no subsystems; reactions are grouped by the KEGG pathway of their KEGG reaction, so a group may be only a fragment of its pathway. Arrows are two-way because the pipeline did not curate directions.

1. alpha-Pinene dehydrogenase, EC 1.14.-.-
   H2O + Myrtenol + an oxidized electron acceptor <-> AH2 + dioxygen + alpha-pinene  (intracellular)
   Genes: BSUW23_06210

2. alpha-Pinene monooxygenase, EC 1.14.-.-
   H2O + pinocarveol <-> 2 H(+) + dioxygen + alpha-pinene + 2 e(-)  (intracellular)
   Genes: BSUW23_06210

3. Aldehyde:NAD+ oxidoreductase, EC 1.2.1.3
   H2O + perillyl aldehyde + NAD(+) <-> 2 H(+) + NADH(2-) + perillate  (intracellular)
   Genes: BSUW23_01265 or BSUW23_03745 or BSUW23_10320 or BSUW23_18755 or BSUW23_19900